A KEGG organism pathway
Organism: Xanthomonas citri subsp. citri UI6 (Prokaryotes > Bacteria > other Gammaproteobacteria > Xanthomonas)
Derived from the reference map by orthology, which does not show that the pathway is active here.

[Reactions]
  1-Hydroxymethylnaphthalene => 1-Naphthaldehyde. 1-Hydroxymethylnaphthalene + NAD+ <=> 1-Naphthaldehyde + NADH + H+ (R06917, EC 1.1.1.1). Catalysed by alcohol dehydrogenase: J158_02995; S-(hydroxymethyl)glutathione dehydrogenase / alcohol dehydrogenase: J158_00770, J158_00854.
  (2-Naphthyl)methanol => 2-Naphthaldehyde. (2-Naphthyl)methanol + NAD+ <=> 2-Naphthaldehyde + NADH + H+ (R06927, EC 1.1.1.1). Catalysed by alcohol dehydrogenase: J158_02995; S-(hydroxymethyl)glutathione dehydrogenase / alcohol dehydrogenase: J158_00770, J158_00854.

This pathway is Naphthalene degradation - Xanthomonas citri subsp. citri UI6.
KEGG pathway xcj00626
Class: Metabolism > Xenobiotics biodegradation and metabolism
